A KEGG organism pathway
Organism: Halomicrobium sp. ZPS1 (Prokaryotes > Archaea > Methanobacteriota > Halomicrobium)
Projected from a reference pathway through KEGG orthologs, so not all of it need apply to this organism.
Only part of this genome's gene assignments is listed here.

Reactions:
trans,trans-Farnesyl diphosphate => Presqualene diphosphate. 2 trans,trans-Farnesyl diphosphate <=> Diphosphate + Presqualene diphosphate (R00702, EC 2.5.1.21). Catalysed by farnesyl-diphosphate farnesyltransferase: GBQ70_07665.
Presqualene diphosphate => Squalene. Presqualene diphosphate + NADPH + H+ <=> Diphosphate + Squalene + NADP+ (R02872, EC 2.5.1.21). Catalysed by farnesyl-diphosphate farnesyltransferase: GBQ70_07665.

This pathway is Sesquiterpenoid and triterpenoid biosynthesis - Halomicrobium sp. ZPS1.
KEGG pathway hazp00909
Class: Metabolism > Metabolism of terpenoids and polyketides
